SRR9219983.asm1 (Gibbons-Lab/2021_microbiome_course_data): Murein Biosynthesis
Organism: an organism or community that the file does not name
16 reactions and 9 genes.
The model file names no subsystems; reactions are grouped by the subsystem or pathway that their identifiers have in BiGG, VMH, KEGG or MetaCyc, so a group may be only a fragment of its pathway.

reaction | equation | compartment | EC | gene rule | PMID
N-Acetylneuraminate pyruvate-lyase | N-Acetyl-D-mannosamine + H2O + Phosphoenolpyruvate <-> N-Acetylneuraminate + Phosphate | cytosol | 2.5.1.56 | - | -
Murein polymerizing transglycosylase | 2 Undecaprenyl-diphospho-N-acetylmuramoyl-(N-acetylglucosamine)-L-ala-D-glu-meso-2,6-diaminopimeloyl-D-ala-D-ala [cytosol] -> 2 H+ [cytosol] + Two linked disacharide pentapeptide murein units (uncrosslinked, middle of chain) [periplasm] + 2 Undecaprenyl diphosphate [cytosol] | several | - | k141_122_41 or k141_138_3 or k141_202_26 or k141_204_91 or (k141_138_3 and k141_202_26) or (k141_202_26 and k141_204_96) or (k141_138_3 and k141_202_26 and k141_204_96) | -
Murein crosslinking transpeptidase 1A:(A2pm->D-ala) (periplasm) | Two linked disacharide pentapeptide murein units (uncrosslinked, middle of chain) -> D-Alanine + Two disacharide linked murein units, pentapeptide crosslinked tetrapeptide (A2pm->D-ala) (middle of chain) | periplasm | - | k141_122_41 or k141_138_3 or k141_204_91 or k141_6_53 or k141_89_10 or (k141_138_3 and k141_6_53) | -
Murein D,D-carboxypeptidase (murein5px4p) (periplasm) | H2O + Two disacharide linked murein units, pentapeptide crosslinked tetrapeptide (A2pm->D-ala) (middle of chain) -> D-Alanine + Two disacharide linked murein units, tetrapeptide corsslinked tetrapeptide (A2pm->D-ala) (middle of chain) | periplasm | 3.4.16.4 | k141_6_79 | -
Murein L,D-carboxypeptidase (murein5px4p) (periplasm) | H2O + Two disacharide linked murein units, pentapeptide crosslinked tetrapeptide (A2pm->D-ala) (middle of chain) -> D-Alanyl-D-alanine + Two disacharide linked murein units, tripeptide crosslinked tetrapeptide (A2pm->D-ala) (middle of chain) | periplasm | 3.4.17.13 | k141_204_40 | -
Murein crosslinking transpeptidase 1B:(A2pm->A2pm) (periplasm) | Two linked disacharide pentapeptide murein units (uncrosslinked, middle of chain) -> D-Alanyl-D-alanine + Two disacharide linked murein units, pentapeptide corsslinked tripeptide (A2pm->A2pm) (middle of chain) | periplasm | - | k141_122_41 or k141_138_3 or k141_6_53 | -
Murein L,D-carboxypeptidase (murein5px3p) (periplasm) | H2O + Two disacharide linked murein units, pentapeptide corsslinked tripeptide (A2pm->A2pm) (middle of chain) -> D-Alanyl-D-alanine + Two disacharide linked murein units, tripeptide crosslinked tripeptide (A2pm->A2pm) (middle of chain) | periplasm | 3.4.17.13 | k141_204_40 | -
Murein D,D-carboxypeptidase (murein5p5p) (periplasm) | H2O + Two linked disacharide pentapeptide murein units (uncrosslinked, middle of chain) -> D-Alanine + Two linked disacharide pentapeptide and tetrapeptide murein units (uncrosslinked, middle of chain) | periplasm | 3.4.16.4 | k141_6_79 | -
Murein D,D-carboxypeptidase (murein5p4p) (periplasm) | H2O + Two linked disacharide pentapeptide and tetrapeptide murein units (uncrosslinked, middle of chain) -> D-Alanine + Two linked disacharide tetrapeptide murein units (uncrosslinked, middle of chain) | periplasm | 3.4.16.4 | k141_6_79 | -
Murein L,D-carboxypeptidase (murein4p4p) (periplasm) | H2O + Two linked disacharide tetrapeptide murein units (uncrosslinked, middle of chain) -> D-Alanine + Two linked disacharide tetrapeptide and tripeptide murein units (uncrosslinked, middle of chain) | periplasm | 3.4.17.13 | k141_204_40 | -
Murein L,D-carboxypeptidase (murein4p3p) (periplasm) | H2O + Two linked disacharide tetrapeptide and tripeptide murein units (uncrosslinked, middle of chain) -> D-Alanine + Two linked disacharide tripeptide murein units (uncrosslinked, middle of chain) | periplasm | 3.4.17.13 | k141_204_40 | -
Murein L,D-carboxypeptidase (murein5p5p) (periplasm) | H2O + Two linked disacharide pentapeptide murein units (uncrosslinked, middle of chain) -> D-Alanyl-D-alanine + Two linked disacharide pentapeptide and tripeptide murein units (uncrosslinked, middle of chain) | periplasm | 3.4.17.13 | k141_204_40 | -
Murein D,D-carboxypeptidase (murein5p3p) (periplasm) | H2O + Two linked disacharide pentapeptide and tripeptide murein units (uncrosslinked, middle of chain) -> D-Alanine + Two linked disacharide tetrapeptide and tripeptide murein units (uncrosslinked, middle of chain) | periplasm | 3.4.16.4 | k141_6_79 | -
Murein polymerizing transglycosylase 2 (three linked units) | Two linked disacharide pentapeptide murein units (uncrosslinked, middle of chain) [periplasm] + Undecaprenyl-diphospho-N-acetylmuramoyl-(N-acetylglucosamine)-L-ala-D-glu-meso-2,6-diaminopimeloyl-D-ala-D-ala [cytosol] -> H+ [cytosol] + Three linked disacharide pentapeptide murein units (uncrosslinked, middle of chain) [periplasm] + Undecaprenyl diphosphate [cytosol] | several | - | k141_138_3 or k141_202_26 or (k141_138_3 and k141_202_26) or (k141_202_26 and k141_204_96) or (k141_138_3 and k141_202_26 and k141_204_96) | -
Murein crosslinking transpeptidase 1A:(A2pm->D-ala) (periplasm) | Three linked disacharide pentapeptide murein units (uncrosslinked, middle of chain) -> 2 D-Alanine + Three disacharide linked murein units (pentapeptide crosslinked tetrapeptide (A2pm->D-ala) tetrapeptide corsslinked tetrapeptide (A2pm->D-ala)) (middle of chain) | periplasm | - | k141_122_41 or k141_138_3 or k141_204_91 or k141_6_53 or k141_89_10 or (k141_138_3 and k141_6_53) | -
Murein D,D-carboxypeptidase (murein5px4px4p) (periplasm) | H2O + Three disacharide linked murein units (pentapeptide crosslinked tetrapeptide (A2pm->D-ala) tetrapeptide corsslinked tetrapeptide (A2pm->D-ala)) (middle of chain) -> D-Alanine + Three disacharide linked murein units (tetrapeptide crosslinked tetrapeptide (A2pm->D-ala) & tetrapeptide corsslinked tetrapeptide (A2pm->D-ala)) (middle of chain) | periplasm | 3.4.16.4 | k141_6_79 | -